ROS detoxification in Escherichia coli P0298942 3
Subsystem of AGORA2 Escherichia coli P0298942 3, a genome-scale metabolic model of Escherichia coli P0298942 3, version 2.01. It holds 3 reactions and 6 genes.

reaction | equation | compartment | EC | gene rule | PMID
Superoxide Dismutase | 2 H+ + 2 superoxide -> Hydrogen peroxide + O2 | cytosol | 1.15.1.1 | ECP02989423_RS22205 or ECP02989423_RS09165 or ECP02989423_RS09115 | -
hydrogen peroxide reductase (thioredoxin) | Hydrogen peroxide + Reduced thioredoxin -> 2 H2O + Oxidized thioredoxin | cytosol | 1.11.1.7 | ECP02989423_RS21295 | -
Hydrogen-Peroxide:Hydrogen-Peroxide Oxidoreductase Ec:1.11.1.6 | 2 Hydrogen peroxide -> 2 H2O + O2 | cytosol | 1.11.1.6 | ECP02989423_RS22385 or ECP02989423_RS09580 | -

Genes: ECP02989423_RS22205, ECP02989423_RS09165, ECP02989423_RS09115, ECP02989423_RS21295, ECP02989423_RS22385, ECP02989423_RS09580